Glycerolipid metabolism - Alcaligenes faecalis JQ135
KEGG pathway afq00561
Organism: Alcaligenes faecalis JQ135 (Prokaryotes > Bacteria > Betaproteobacteria > Alcaligenes)
The steps and any description are KEGG's general ones. This genome's genes are matched to them by orthology.
Class: Metabolism > Lipid metabolism

## Reactions
1-Acyl-sn-glycerol 3-phosphate => Phosphatidate. Phosphatidate + CoA <=> 1-Acyl-sn-glycerol 3-phosphate + Acyl-CoA (R02241, EC 2.3.1.51). Catalysed by 1-acyl-sn-glycerol-3-phosphate acyltransferase: AFA_03840, AFA_15715.
Glycerol => sn-Glycerol 3-phosphate. ATP + Glycerol <=> ADP + sn-Glycerol 3-phosphate (R00847, EC 2.7.1.30). Catalysed by glycerol kinase: glpK (AFA_05715).
Acyl phosphate + sn-Glycerol 3-phosphate => 1-Acyl-sn-glycerol 3-phosphate. Acyl phosphate + sn-Glycerol 3-phosphate <=> 1-Acyl-sn-glycerol 3-phosphate + Orthophosphate (R12241, EC 2.3.1.275). Catalysed by acyl phosphate:glycerol-3-phosphate acyltransferase: AFA_10610.
1,2-Diacyl-sn-glycerol => Phosphatidate. ATP + 1,2-Diacyl-sn-glycerol <=> ADP + Phosphatidate (R02240, EC 2.7.1.107). Catalysed by diacylglycerol kinase (ATP): AFA_14835.
D-Glyceraldehyde <=> D-Glycerate. D-Glyceraldehyde + NAD+ + H2O <=> D-Glycerate + NADH + H+ (R01752, EC 1.2.1.3). Catalysed by aldehyde dehydrogenase (NAD+): AFA_03410.
D-Glycerate => 2-Phospho-D-glycerate. D-Glycerate + ATP <=> 2-Phospho-D-glycerate + ADP (R08572, EC 2.7.1.165). Catalysed by glycerate 2-kinase: AFA_02650.
Acyl-[acyl-carrier protein] => Acyl phosphate. Acyl-[acyl-carrier protein] + Orthophosphate <=> Acyl phosphate + Acyl-carrier protein (R12240, EC 2.3.1.274). Catalysed by phosphate acyltransferase: AFA_13135.
